One subsystem of AGORA2 Prevotella amnii DNF00058, a genome-scale metabolic model of Prevotella amnii DNF00058, version 2.01: 92 reactions and 10 genes.
Reactions are grouped by the subsystem they have in other AGORA2 strains.

1. enoyl-[acyl-carrier-protein] reductase (NADH) (n-C10:0), EC 1.3.1.9
   proton + Nicotinamide adenine dinucleotide - reduced + trans-Dec-2-enoyl-[acyl-carrier protein] → Decanoyl-ACP (n-C10:0ACP) + Nicotinamide adenine dinucleotide  (cytoplasm)
   Genes: HMPREF9302_RS06940

2. 3-oxoacyl-[acyl-carrier-protein] synthase (n-C12:0), EC 2.3.1.41
   Decanoyl-ACP (n-C10:0ACP) + proton + Malonyl-[acyl-carrier protein] → 3-Oxododecanoyl-[acyl-carrier protein] + acyl carrier protein + Carbon dioxide  (cytoplasm)
   Genes: (HMPREF9302_RS05660 and (HMPREF9302_RS01905 or HMPREF9302_RS08025 or HMPREF9302_RS01915)) or HMPREF9302_RS01950

3. 3-oxoacyl-[acyl-carrier-protein] reductase (n-C12:0), EC 1.1.1.100
   3-Oxododecanoyl-[acyl-carrier protein] + proton + Nicotinamide adenine dinucleotide phosphate - reduced ⇌ (R)-3-Hydroxydodecanoyl-[acyl-carrier protein] + Nicotinamide adenine dinucleotide phosphate  (cytoplasm)
   Genes: HMPREF9302_RS07060 or HMPREF9302_RS01955

4. Fatty-acyl-ACP synthase (n-C14:0ACP), reversed
   acyl carrier protein + Carbon dioxide + Water + Myristoyl-ACP (n-C14:0ACP) + 2 Nicotinamide adenine dinucleotide phosphate → Dodecanoyl-ACP (n-C12:0ACP) + 3 proton + Malonyl-[acyl-carrier protein] + 2 Nicotinamide adenine dinucleotide phosphate - reduced  (cytoplasm)

5. 3-oxoacyl-[acyl-carrier-protein] synthase (n-C14:0), EC 2.3.1.41
   Dodecanoyl-ACP (n-C12:0ACP) + proton + Malonyl-[acyl-carrier protein] → 3-Oxotetradecanoyl-[acyl-carrier protein] + acyl carrier protein + Carbon dioxide  (cytoplasm)
   Genes: (HMPREF9302_RS05660 and (HMPREF9302_RS01905 or HMPREF9302_RS08025 or HMPREF9302_RS01915)) or HMPREF9302_RS01950

6. 3-oxoacyl-[acyl-carrier-protein] reductase (n-C14:0), EC 1.1.1.100
   3-Oxotetradecanoyl-[acyl-carrier protein] + proton + Nicotinamide adenine dinucleotide phosphate - reduced ⇌ (R)-3-Hydroxytetradecanoyl-[acyl-carrier protein] + Nicotinamide adenine dinucleotide phosphate  (cytoplasm)
   Genes: HMPREF9302_RS07060 or HMPREF9302_RS01955

7. 3-oxoacyl-[acyl-carrier-protein] synthase (n-C10:0), EC 2.3.1.41
   proton + Malonyl-[acyl-carrier protein] + Octanoyl-ACP (n-C8:0ACP) → 3-Oxodecanoyl-[acyl-carrier protein] + acyl carrier protein + Carbon dioxide  (cytoplasm)
   Genes: ((HMPREF9302_RS08025 or HMPREF9302_RS01905 or HMPREF9302_RS01915) and HMPREF9302_RS05660) or HMPREF9302_RS01950

8. 3-oxoacyl-[acyl-carrier-protein] reductase (n-C10:0), EC 1.1.1.100
   3-Oxodecanoyl-[acyl-carrier protein] + proton + Nicotinamide adenine dinucleotide phosphate - reduced ⇌ (R)-3-Hydroxydecanoyl-[acyl-carrier protein] + Nicotinamide adenine dinucleotide phosphate  (cytoplasm)
   Genes: HMPREF9302_RS01955 or HMPREF9302_RS07060

9. 10-methyl-undecanoyl-ACPmalonyl-[acyl-carrier-protein] C-acyltransferase (decarboxylating), EC 2.3.1.41
   10-methyl-undecanoyl-ACP + proton + Malonyl-[acyl-carrier protein] → 12-methyl-3-oxo-tridecanoyl-ACP + acyl carrier protein + Carbon dioxide  (cytoplasm)
   Genes: (HMPREF9302_RS01915 or HMPREF9302_RS08025 or HMPREF9302_RS01905) and HMPREF9302_RS05660

10. 12-methyl-3-oxo-tridecanoyl-ACPNADP+ oxidoreductase, EC 1.1.1.100
   12-methyl-3-oxo-tridecanoyl-ACP + proton + Nicotinamide adenine dinucleotide phosphate - reduced ⇌ 12-methyl-3-hydroxy-tridecanoyl-ACP + Nicotinamide adenine dinucleotide phosphate  (cytoplasm)
   Genes: HMPREF9302_RS01955 or HMPREF9302_RS07060

11. 10-methyl-dodecanoyl-ACPmalonyl-[acyl-carrier-protein] C-acyltransferase (decarboxylating), EC 2.3.1.41
   10-methyl-dodecanoyl-ACP + proton + Malonyl-[acyl-carrier protein] → 12-methyl-3-oxo-tetra-decanoyl-ACP + acyl carrier protein + Carbon dioxide  (cytoplasm)
   Genes: (HMPREF9302_RS01915 or HMPREF9302_RS08025 or HMPREF9302_RS01905) and HMPREF9302_RS05660

12. 12-methyl-3-oxo-tetra-decanoyl-ACPNADP+ oxidoreductase, EC 1.1.1.100
   12-methyl-3-oxo-tetra-decanoyl-ACP + proton + Nicotinamide adenine dinucleotide phosphate - reduced ⇌ 12-methyl-3-hydroxy-tetra-decanoyl-ACP + Nicotinamide adenine dinucleotide phosphate  (cytoplasm)
   Genes: HMPREF9302_RS01955 or HMPREF9302_RS07060

13. 11-methyl-dodecanoyl-ACPmalonyl-[acyl-carrier-protein] C-acyltransferase (decarboxylating), EC 2.3.1.41
   11-methyl-dodecanoyl-ACP + proton + Malonyl-[acyl-carrier protein] → 13-methyl-3-oxo-tetra-decanoyl-ACP + acyl carrier protein + Carbon dioxide  (cytoplasm)
   Genes: HMPREF9302_RS05660 and (HMPREF9302_RS08025 or HMPREF9302_RS01905 or HMPREF9302_RS01915)

14. 13-methyl-3-oxo-tetra-decanoyl-ACPNADP+ oxidoreductase, EC 1.1.1.100
   13-methyl-3-oxo-tetra-decanoyl-ACP + proton + Nicotinamide adenine dinucleotide phosphate - reduced ⇌ 13-methyl-3-hydroxy-tetra-decanoyl-ACP + Nicotinamide adenine dinucleotide phosphate  (cytoplasm)
   Genes: HMPREF9302_RS01955 or HMPREF9302_RS07060

15. 12-methyl-tridecanoyl-ACPmalonyl-[acyl-carrier-protein] C-acyltransferase (decarboxylating), EC 2.3.1.41
   12-methyl-tridecanoyl-ACP + proton + Malonyl-[acyl-carrier protein] → 14-methyl-3-oxo-pentadecanoyl-ACP + acyl carrier protein + Carbon dioxide  (cytoplasm)
   Genes: (HMPREF9302_RS08025 or HMPREF9302_RS01905 or HMPREF9302_RS01915) and HMPREF9302_RS05660

16. 14-methyl-3-oxo-pentadecanoyl-ACPNADP+ oxidoreductase, EC 1.1.1.100
   14-methyl-3-oxo-pentadecanoyl-ACP + proton + Nicotinamide adenine dinucleotide phosphate - reduced ⇌ 14-methyl-3-hydroxy-pentadecanoyl-ACP + Nicotinamide adenine dinucleotide phosphate  (cytoplasm)
   Genes: HMPREF9302_RS01955 or HMPREF9302_RS07060

17. 12-methyl-tetra-decanoyl-ACPmalonyl-[acyl-carrier-protein] C-acyltransferase (decarboxylating), EC 2.3.1.41
   12-methyl-tetra-decanoyl-ACP + proton + Malonyl-[acyl-carrier protein] → 14-methyl-3-oxo-hexa-decanoyl-ACP + acyl carrier protein + Carbon dioxide  (cytoplasm)
   Genes: (HMPREF9302_RS01915 or HMPREF9302_RS08025 or HMPREF9302_RS01905) and HMPREF9302_RS05660

18. 14-methyl-3-oxo-hexa-decanoyl-ACPNADP+ oxidoreductase, EC 1.1.1.100
   14-methyl-3-oxo-hexa-decanoyl-ACP + proton + Nicotinamide adenine dinucleotide phosphate - reduced ⇌ 14-methyl-3-hydroxy-hexa-decanoyl-ACP + Nicotinamide adenine dinucleotide phosphate  (cytoplasm)
   Genes: HMPREF9302_RS01955 or HMPREF9302_RS07060

19. 13-methyl-tetra-decanoyl-ACPmalonyl-[acyl-carrier-protein] C-acyltransferase (decarboxylating), EC 2.3.1.41
   13-methyl-tetra-decanoyl-ACP + proton + Malonyl-[acyl-carrier protein] → 15-methyl-3-oxo-hexa-decanoyl-ACP + acyl carrier protein + Carbon dioxide  (cytoplasm)
   Genes: (HMPREF9302_RS08025 or HMPREF9302_RS01905 or HMPREF9302_RS01915) and HMPREF9302_RS05660

20. 15-methyl-3-oxo-hexa-decanoyl-ACPNADP+ oxidoreductase, EC 1.1.1.100
   15-methyl-3-oxo-hexa-decanoyl-ACP + proton + Nicotinamide adenine dinucleotide phosphate - reduced ⇌ 15-methyl-3-hydroxy-hexa-decanoyl-ACP + Nicotinamide adenine dinucleotide phosphate  (cytoplasm)
   Genes: HMPREF9302_RS01955 or HMPREF9302_RS07060

21. 3-oxoacyl-[acyl-carrier-protein] synthase (n-C16:0), EC 2.3.1.41
   proton + Malonyl-[acyl-carrier protein] + Myristoyl-ACP (n-C14:0ACP) → 3-Oxohexadecanoyl-[acyl-carrier protein] + acyl carrier protein + Carbon dioxide  (cytoplasm)
   Genes: (HMPREF9302_RS05660 and (HMPREF9302_RS01905 or HMPREF9302_RS08025 or HMPREF9302_RS01915)) or HMPREF9302_RS01950

22. 3-oxoacyl-[acyl-carrier-protein] reductase (n-C16:0), EC 1.1.1.100
   3-Oxohexadecanoyl-[acyl-carrier protein] + proton + Nicotinamide adenine dinucleotide phosphate - reduced ⇌ R-3-hydroxypalmitoyl-[acyl-carrier protein] + Nicotinamide adenine dinucleotide phosphate  (cytoplasm)
   Genes: HMPREF9302_RS07060 or HMPREF9302_RS01955

23. 3-oxoacyl-[acyl-carrier-protein] synthase (n-C18:0), EC 2.3.1.41
   proton + Malonyl-[acyl-carrier protein] + Palmitoyl-ACP (n-C16:0ACP) → 3-Oxooctadecanoyl-[acyl-carrier protein] + acyl carrier protein + Carbon dioxide  (cytoplasm)
   Genes: HMPREF9302_RS05660 and (HMPREF9302_RS01915 or HMPREF9302_RS01905 or HMPREF9302_RS08025)

24. 3-oxoacyl-[acyl-carrier-protein] reductase (n-C18:0), EC 1.1.1.100
   3-Oxooctadecanoyl-[acyl-carrier protein] + proton + Nicotinamide adenine dinucleotide phosphate - reduced ⇌ (R)-3-Hydroxyoctadecanoyl-[acyl-carrier protein] + Nicotinamide adenine dinucleotide phosphate  (cytoplasm)
   Genes: HMPREF9302_RS01955 or HMPREF9302_RS07060

25. 2-methylpropionyl-ACPmalonyl-[acyl-carrier-protein] C-acyltransferase (decarboxylating), EC 2.3.1.41
   2-methylpropionyl-ACP,isobutyryl-ACP + proton + Malonyl-[acyl-carrier protein] → 4-methyl-3-oxo-pentanoyl-ACP + acyl carrier protein + Carbon dioxide  (cytoplasm)
   Genes: (HMPREF9302_RS01915 or HMPREF9302_RS01905 or HMPREF9302_RS08025) and HMPREF9302_RS05660

26. 4-methyl-3-oxo-pentanoyl-ACPNADP+ oxidoreductase, EC 1.1.1.100
   4-methyl-3-oxo-pentanoyl-ACP + proton + Nicotinamide adenine dinucleotide phosphate - reduced ⇌ 4-methyl-3-hydroxy-pentanoyl-ACP + Nicotinamide adenine dinucleotide phosphate  (cytoplasm)
   Genes: HMPREF9302_RS01955 or HMPREF9302_RS07060

27. 3-methylbutanoyl-ACPmalonyl-[acyl-carrier-protein] C-acyltransferase (decarboxylating), EC 2.3.1.41
   3-methylbutanoyl-ACP,isovaleryl-ACP + proton + Malonyl-[acyl-carrier protein] → 5-methyl-3-oxo-hexanoyl-ACP + acyl carrier protein + Carbon dioxide  (cytoplasm)
   Genes: HMPREF9302_RS05660 and (HMPREF9302_RS01915 or HMPREF9302_RS01905 or HMPREF9302_RS08025)

28. 5-methyl-3-oxo-hexanoyl-ACPNADP+ oxidoreductase, EC 1.1.1.100
   5-methyl-3-oxo-hexanoyl-ACP + proton + Nicotinamide adenine dinucleotide phosphate - reduced ⇌ 5-methyl-3-hydroxy-hexanoyl-ACP + Nicotinamide adenine dinucleotide phosphate  (cytoplasm)
   Genes: HMPREF9302_RS07060 or HMPREF9302_RS01955

29. 4-methyl-3-oxo-hexanoyl-ACPmalonyl-[acyl-carrier-protein] C-acyltransferase (decarboxylating), EC 2.3.1.41
   2-methylbutanoyl-ACP,2-methylbutyryl-ACP + proton + Malonyl-[acyl-carrier protein] → 4-methyl-3-oxo-hexanoyl-ACP + acyl carrier protein + Carbon dioxide  (cytoplasm)
   Genes: (HMPREF9302_RS01915 or HMPREF9302_RS01905 or HMPREF9302_RS08025) and HMPREF9302_RS05660

30. 4-methyl-3-oxo-hexanoyl-ACPNADP+ oxidoreductase, EC 1.1.1.100
   4-methyl-3-oxo-hexanoyl-ACP + proton + Nicotinamide adenine dinucleotide phosphate - reduced ⇌ 4-methyl-3-hydroxy-hexanoyl-ACP + Nicotinamide adenine dinucleotide phosphate  (cytoplasm)
   Genes: HMPREF9302_RS01955 or HMPREF9302_RS07060

31. 4-methyl-pentanoyl-ACPmalonyl-[acyl-carrier-protein] C-acyltransferase (decarboxylating), EC 2.3.1.41
   4-methyl-pentanoyl-ACP + proton + Malonyl-[acyl-carrier protein] → 6-methyl-3-oxo-heptanoyl-ACP + acyl carrier protein + Carbon dioxide  (cytoplasm)
   Genes: HMPREF9302_RS05660 and (HMPREF9302_RS08025 or HMPREF9302_RS01905 or HMPREF9302_RS01915)

32. 6-methyl-3-oxo-heptanoyl-ACPNADP+ oxidoreductase, EC 1.1.1.100
   6-methyl-3-oxo-heptanoyl-ACP + proton + Nicotinamide adenine dinucleotide phosphate - reduced ⇌ 6-methyl-3-hydroxy-heptanoyl-ACP + Nicotinamide adenine dinucleotide phosphate  (cytoplasm)
   Genes: HMPREF9302_RS07060 or HMPREF9302_RS01955

33. 4-methyl-hexanoyl-ACPmalonyl-[acyl-carrier-protein] C-acyltransferase (decarboxylating), EC 2.3.1.41
   4-methyl-hexanoyl-ACP + proton + Malonyl-[acyl-carrier protein] → 6-methyl-3-oxo-octanoyl-ACP + acyl carrier protein + Carbon dioxide  (cytoplasm)
   Genes: (HMPREF9302_RS08025 or HMPREF9302_RS01905 or HMPREF9302_RS01915) and HMPREF9302_RS05660

34. 6-methyl-3-oxo-octanoyl-ACPNADP+ oxidoreductase, EC 1.1.1.100
   6-methyl-3-oxo-octanoyl-ACP + proton + Nicotinamide adenine dinucleotide phosphate - reduced ⇌ 6-methyl-3-hydroxy-octanoyl-ACP + Nicotinamide adenine dinucleotide phosphate  (cytoplasm)
   Genes: HMPREF9302_RS07060 or HMPREF9302_RS01955

35. 5-methyl-hexanoyl-ACPmalonyl-[acyl-carrier-protein] C-acyltransferase (decarboxylating), EC 2.3.1.41
   5-methyl-hexanoyl-ACP + proton + Malonyl-[acyl-carrier protein] → 7-methyl-3-oxo-octanoyl-ACP + acyl carrier protein + Carbon dioxide  (cytoplasm)
   Genes: HMPREF9302_RS05660 and (HMPREF9302_RS01915 or HMPREF9302_RS08025 or HMPREF9302_RS01905)

36. 7-methyl-3-oxo-octanoyl-ACPNADP+ oxidoreductase, EC 1.1.1.100
   7-methyl-3-oxo-octanoyl-ACP + proton + Nicotinamide adenine dinucleotide phosphate - reduced ⇌ 7-methyl-3-hydroxy-octanoyl-ACP + Nicotinamide adenine dinucleotide phosphate  (cytoplasm)
   Genes: HMPREF9302_RS01955 or HMPREF9302_RS07060

37. 3-oxoacyl-[acyl-carrier-protein] synthase (n-C6:0), EC 2.3.1.41
   Butyryl-ACP (n-C4:0ACP) + proton + Malonyl-[acyl-carrier protein] → 3-Oxohexanoyl-[acyl-carrier protein] + acyl carrier protein + Carbon dioxide  (cytoplasm)
   Genes: ((HMPREF9302_RS01915 or HMPREF9302_RS08025 or HMPREF9302_RS01905) and HMPREF9302_RS05660) or HMPREF9302_RS01950

38. 3-oxoacyl-[acyl-carrier-protein] reductase (n-C6:0), EC 1.1.1.100
   3-Oxohexanoyl-[acyl-carrier protein] + proton + Nicotinamide adenine dinucleotide phosphate - reduced ⇌ (R)-3-Hydroxyhexanoyl-[acyl-carrier protein] + Nicotinamide adenine dinucleotide phosphate  (cytoplasm)
   Genes: HMPREF9302_RS07060 or HMPREF9302_RS01955

39. 6-methyl-heptanoyl-ACPmalonyl-[acyl-carrier-protein] C-acyltransferase (decarboxylating), EC 2.3.1.41
   6-methyl-heptanoyl-ACP + proton + Malonyl-[acyl-carrier protein] → 8-methyl-3-oxo-nonanoyl-ACP + acyl carrier protein + Carbon dioxide  (cytoplasm)
   Genes: HMPREF9302_RS05660 and (HMPREF9302_RS01905 or HMPREF9302_RS08025 or HMPREF9302_RS01915)

40. 8-methyl-3-oxo-nonanoyl-ACPNADP+ oxidoreductase, EC 1.1.1.100
   8-methyl-3-oxo-nonanoyl-ACP + proton + Nicotinamide adenine dinucleotide phosphate - reduced ⇌ 8-methyl-3-hydroxy-nonanoyl-ACP + Nicotinamide adenine dinucleotide phosphate  (cytoplasm)
   Genes: HMPREF9302_RS07060 or HMPREF9302_RS01955

41. 6-methyl-octanoyl-ACPmalonyl-[acyl-carrier-protein] C-acyltransferase (decarboxylating), EC 2.3.1.41
   6-methyl-octanoyl-ACP + proton + Malonyl-[acyl-carrier protein] → 8-methyl-3-oxo-decanoyl-ACP + acyl carrier protein + Carbon dioxide  (cytoplasm)
   Genes: HMPREF9302_RS05660 and (HMPREF9302_RS01915 or HMPREF9302_RS08025 or HMPREF9302_RS01905)

42. 8-methyl-3-oxo-decanoyl-ACPNADP+ oxidoreductase, EC 1.1.1.100
   8-methyl-3-oxo-decanoyl-ACP + proton + Nicotinamide adenine dinucleotide phosphate - reduced ⇌ 8-methyl-3-hydroxy-decanoyl-ACP + Nicotinamide adenine dinucleotide phosphate  (cytoplasm)
   Genes: HMPREF9302_RS01955 or HMPREF9302_RS07060

43. 7-methyl-octanoyl-ACPmalonyl-[acyl-carrier-protein] C-acyltransferase (decarboxylating), EC 2.3.1.41
   7-methyl-octanoyl-ACP + proton + Malonyl-[acyl-carrier protein] → 9-methyl-3-oxo-decanoyl-ACP + acyl carrier protein + Carbon dioxide  (cytoplasm)
   Genes: HMPREF9302_RS05660 and (HMPREF9302_RS01915 or HMPREF9302_RS08025 or HMPREF9302_RS01905)

44. 9-methyl-3-oxo-decanoyl-ACPNADP+ oxidoreductase, EC 1.1.1.100
   9-methyl-3-oxo-decanoyl-ACP + proton + Nicotinamide adenine dinucleotide phosphate - reduced ⇌ 9-methyl-3-hydroxy-decanoyl-ACP + Nicotinamide adenine dinucleotide phosphate  (cytoplasm)
   Genes: HMPREF9302_RS07060 or HMPREF9302_RS01955

45. 3-oxoacyl-[acyl-carrier-protein] synthase (n-C8:0), EC 2.3.1.41
   proton + Hexanoyl-ACP (n-C6:0ACP) + Malonyl-[acyl-carrier protein] → 3-Oxooctanoyl-[acyl-carrier protein] + acyl carrier protein + Carbon dioxide  (cytoplasm)
   Genes: (HMPREF9302_RS05660 and (HMPREF9302_RS08025 or HMPREF9302_RS01905 or HMPREF9302_RS01915)) or HMPREF9302_RS01950

46. 3-oxoacyl-[acyl-carrier-protein] reductase (n-C8:0), EC 1.1.1.100
   3-Oxooctanoyl-[acyl-carrier protein] + proton + Nicotinamide adenine dinucleotide phosphate - reduced ⇌ (R)-3-Hydroxyoctanoyl-[acyl-carrier protein] + Nicotinamide adenine dinucleotide phosphate  (cytoplasm)
   Genes: HMPREF9302_RS07060 or HMPREF9302_RS01955

47. 8-methyl-decanoyl-ACPmalonyl-[acyl-carrier-protein] C-acyltransferase (decarboxylating), EC 2.3.1.41
   8-methyl-decanoyl-ACP + proton + Malonyl-[acyl-carrier protein] → 10-methyl-3-oxo-dodecanoyl-ACP + acyl carrier protein + Carbon dioxide  (cytoplasm)
   Genes: HMPREF9302_RS05660 and (HMPREF9302_RS01905 or HMPREF9302_RS08025 or HMPREF9302_RS01915)

48. 10-methyl-3-oxo-dodecanoyl-ACPNADP+ oxidoreductase, EC 1.1.1.100
   10-methyl-3-oxo-dodecanoyl-ACP + proton + Nicotinamide adenine dinucleotide phosphate - reduced ⇌ 10-methyl-3-hydroxy-dodecanoyl-ACP + Nicotinamide adenine dinucleotide phosphate  (cytoplasm)
   Genes: HMPREF9302_RS07060 or HMPREF9302_RS01955

49. 8-methyl-nonanoyl-ACPmalonyl-[acyl-carrier-protein] C-acyltransferase (decarboxylating), EC 2.3.1.41
   8-methyl-nonanoyl-ACP + proton + Malonyl-[acyl-carrier protein] → 10-methyl-3-oxo-undecanoyl-ACP + acyl carrier protein + Carbon dioxide  (cytoplasm)
   Genes: HMPREF9302_RS05660 and (HMPREF9302_RS01915 or HMPREF9302_RS01905 or HMPREF9302_RS08025)

50. 10-methyl-3-oxo-undecanoyl-ACPNADP+ oxidoreductase, EC 1.1.1.100
   10-methyl-3-oxo-undecanoyl-ACP + proton + Nicotinamide adenine dinucleotide phosphate - reduced ⇌ 10-methyl-3-hydroxy-undecanoyl-ACP + Nicotinamide adenine dinucleotide phosphate  (cytoplasm)
   Genes: HMPREF9302_RS07060 or HMPREF9302_RS01955

51. 9-methyl-decanoyl-ACPmalonyl-[acyl-carrier-protein] C-acyltransferase (decarboxylating), EC 2.3.1.41
   9-methyl-decanoyl-ACP + proton + Malonyl-[acyl-carrier protein] → 11-methyl-3-oxo-dodecanoyl-ACP + acyl carrier protein + Carbon dioxide  (cytoplasm)
   Genes: HMPREF9302_RS05660 and (HMPREF9302_RS01905 or HMPREF9302_RS08025 or HMPREF9302_RS01915)

52. 11-methyl-3-oxo-dodecanoyl-ACPNADP+ oxidoreductase, EC 1.1.1.100
   11-methyl-3-oxo-dodecanoyl-ACP + proton + Nicotinamide adenine dinucleotide phosphate - reduced ⇌ 11-methyl-3-hydroxy-dodecanoyl-ACP + Nicotinamide adenine dinucleotide phosphate  (cytoplasm)
   Genes: HMPREF9302_RS01955 or HMPREF9302_RS07060

53. beta-ketoacyl-ACP synthase, EC 2.3.1.41
   Acetyl-ACP + proton + Malonyl-[acyl-carrier protein] → acyl carrier protein + Acetoacetyl-ACP + Carbon dioxide  (cytoplasm)
   Genes: ((HMPREF9302_RS01915 or HMPREF9302_RS08025 or HMPREF9302_RS01905) and HMPREF9302_RS05660) or HMPREF9302_RS01950

54. 3-oxoacyl-[acyl-carrier-protein] reductase (n-C4:0), EC 1.1.1.100
   Acetoacetyl-ACP + proton + Nicotinamide adenine dinucleotide phosphate - reduced ⇌ (3R)-3-Hydroxyacyl-[acyl-carrier protein] + Nicotinamide adenine dinucleotide phosphate  (cytoplasm)
   Genes: HMPREF9302_RS07060 or HMPREF9302_RS01955

55. 10-methyl-trans-undec-2-enoyl-ACPNAD+ oxidoreductase (A-specific), EC 1.3.1.9
   10-methyl-trans-undec-2-enoyl-ACP + proton + Nicotinamide adenine dinucleotide - reduced → 10-methyl-undecanoyl-ACP + Nicotinamide adenine dinucleotide  (cytoplasm)
   Genes: HMPREF9302_RS06940

56. 10-methyl-trans-dodec-2-enoyl-ACPNAD+ oxidoreductase (A-specific), EC 1.3.1.9
   10-methyl-trans-dodec-2-enoyl-ACP + proton + Nicotinamide adenine dinucleotide - reduced → 10-methyl-dodecanoyl-ACP + Nicotinamide adenine dinucleotide  (cytoplasm)
   Genes: HMPREF9302_RS06940

57. 11-methyl-trans-dodec-2-enoyl-ACPNAD+ oxidoreductase (A-specific), EC 1.3.1.9
   11-methyl-trans-dodec-2-enoyl-ACP + proton + Nicotinamide adenine dinucleotide - reduced → 11-methyl-dodecanoyl-ACP + Nicotinamide adenine dinucleotide  (cytoplasm)
   Genes: HMPREF9302_RS06940

58. enoyl-[acyl-carrier-protein] reductase (NADH) (n-C12:0), EC 1.3.1.9
   proton + Nicotinamide adenine dinucleotide - reduced + trans-Dodec-2-enoyl-[acyl-carrier protein] → Dodecanoyl-ACP (n-C12:0ACP) + Nicotinamide adenine dinucleotide  (cytoplasm)
   Genes: HMPREF9302_RS06940

59. 12-methyl-trans-tridec-2-enoyl-ACPNAD+ oxidoreductase (A-specific), EC 1.3.1.9
   12-methyl-trans-tridec-2-enoyl-ACP + proton + Nicotinamide adenine dinucleotide - reduced → 12-methyl-tridecanoyl-ACP + Nicotinamide adenine dinucleotide  (cytoplasm)
   Genes: HMPREF9302_RS06940

60. 12-methyl-trans-tetra-dec-2-enoyl-ACPNAD+ oxidoreductase (A-specific), EC 1.3.1.9
   12-methyl-trans-tetra-dec-2-enoyl-ACP + proton + Nicotinamide adenine dinucleotide - reduced → 12-methyl-tetra-decanoyl-ACP + Nicotinamide adenine dinucleotide  (cytoplasm)
   Genes: HMPREF9302_RS06940

61. 13-methyl-trans-tetra-dec-2-enoyl-ACPNAD+ oxidoreductase (A-specific), EC 1.3.1.9
   13-methyl-trans-tetra-dec-2-enoyl-ACP + proton + Nicotinamide adenine dinucleotide - reduced → 13-methyl-tetra-decanoyl-ACP + Nicotinamide adenine dinucleotide  (cytoplasm)
   Genes: HMPREF9302_RS06940

62. enoyl-[acyl-carrier-protein] reductase (NADH) (n-C14:0), EC 1.3.1.9
   proton + Nicotinamide adenine dinucleotide - reduced + trans-Tetradec-2-enoyl-[acyl-carrier protein] → Myristoyl-ACP (n-C14:0ACP) + Nicotinamide adenine dinucleotide  (cytoplasm)
   Genes: HMPREF9302_RS06940

63. 14-methyl-trans-pentadec-2-enoyl-ACPNAD+ oxidoreductase (A-specific), EC 1.3.1.9
   14-methyl-trans-pentadec-2-enoyl-ACP + proton + Nicotinamide adenine dinucleotide - reduced → 14-methyl-pentadecanoyl-ACP + Nicotinamide adenine dinucleotide  (cytoplasm)
   Genes: HMPREF9302_RS06940

64. 14-methyl-trans-hexa-dec-2-enoyl-ACPNAD+ oxidoreductase (A-specific), EC 1.3.1.9
   14-methyl-trans-hexa-dec-2-enoyl-ACP + proton + Nicotinamide adenine dinucleotide - reduced → 14-methyl-hexa-decanoyl-ACP + Nicotinamide adenine dinucleotide  (cytoplasm)
   Genes: HMPREF9302_RS06940

65. 15-methyl-trans-hexa-dec-2-enoyl-ACPNAD+ oxidoreductase (A-specific), EC 1.3.1.9
   15-methyl-trans-hexa-dec-2-enoyl-ACP + proton + Nicotinamide adenine dinucleotide - reduced → 15-methyl-hexa-decanoyl-ACP + Nicotinamide adenine dinucleotide  (cytoplasm)
   Genes: HMPREF9302_RS06940

66. enoyl-[acyl-carrier-protein] reductase (NADH) (n-C16:0), EC 1.3.1.9
   proton + Nicotinamide adenine dinucleotide - reduced + trans-Hexadec-2-enoyl-[acyl-carrier protein] → Nicotinamide adenine dinucleotide + Palmitoyl-ACP (n-C16:0ACP)  (cytoplasm)
   Genes: HMPREF9302_RS06940

67. enoyl-[acyl-carrier-protein] reductase (NADH) (n-C18:0), EC 1.3.1.9
   proton + Nicotinamide adenine dinucleotide - reduced + trans-octadec-2-enoyl-[acyl-carrier protein] → Nicotinamide adenine dinucleotide + Octadecanoyl-ACP (n-C18:0ACP)  (cytoplasm)
   Genes: HMPREF9302_RS06940

68. enoyl-[acyl-carrier-protein] reductase (NADH) (n-C4:0), EC 1.3.1.9
   But-2-enoyl-[acyl-carrier protein] + proton + Nicotinamide adenine dinucleotide - reduced → Butyryl-ACP (n-C4:0ACP) + Nicotinamide adenine dinucleotide  (cytoplasm)
   Genes: HMPREF9302_RS06940

69. 4-methyl-trans-pent-2-enoyl-ACPNAD+ oxidoreductase (A-specific), EC 1.3.1.9
   4-methyl-trans-pent-2-enoyl-ACP + proton + Nicotinamide adenine dinucleotide - reduced → 4-methyl-pentanoyl-ACP + Nicotinamide adenine dinucleotide  (cytoplasm)
   Genes: HMPREF9302_RS06940

70. 4-methyl-trans-hex-2-enoyl-ACPNAD+ oxidoreductase (A-specific), EC 1.3.1.9
   4-methyl-trans-hex-2-enoyl-ACP + proton + Nicotinamide adenine dinucleotide - reduced → 4-methyl-hexanoyl-ACP + Nicotinamide adenine dinucleotide  (cytoplasm)
   Genes: HMPREF9302_RS06940

71. 5-methyl-trans-hex-2-enoyl-ACPNAD+ oxidoreductase (A-specific), EC 1.3.1.9
   5-methyl-trans-hex-2-enoyl-ACP + proton + Nicotinamide adenine dinucleotide - reduced → 5-methyl-hexanoyl-ACP + Nicotinamide adenine dinucleotide  (cytoplasm)
   Genes: HMPREF9302_RS06940

72. enoyl-[acyl-carrier-protein] reductase (NADH) (n-C6:0), EC 1.3.1.9
   proton + Nicotinamide adenine dinucleotide - reduced + trans-Hex-2-enoyl-[acyl-carrier protein] → Hexanoyl-ACP (n-C6:0ACP) + Nicotinamide adenine dinucleotide  (cytoplasm)
   Genes: HMPREF9302_RS06940

73. 6-methyl-trans-hept-2-enoyl-ACPNAD+ oxidoreductase (A-specific), EC 1.3.1.9
   6-methyl-trans-hept-2-enoyl-ACP + proton + Nicotinamide adenine dinucleotide - reduced → 6-methyl-heptanoyl-ACP + Nicotinamide adenine dinucleotide  (cytoplasm)
   Genes: HMPREF9302_RS06940

74. 6-methyl-trans-oct-2-enoyl-ACPNAD+ oxidoreductase (A-specific), EC 1.3.1.9
   6-methyl-trans-oct-2-enoyl-ACP + proton + Nicotinamide adenine dinucleotide - reduced → 6-methyl-octanoyl-ACP + Nicotinamide adenine dinucleotide  (cytoplasm)
   Genes: HMPREF9302_RS06940

75. 7-methyl-trans-oct-2-enoyl-ACPNAD+ oxidoreductase (A-specific), EC 1.3.1.9
   7-methyl-trans-oct-2-enoyl-ACP + proton + Nicotinamide adenine dinucleotide - reduced → 7-methyl-octanoyl-ACP + Nicotinamide adenine dinucleotide  (cytoplasm)
   Genes: HMPREF9302_RS06940

76. enoyl-[acyl-carrier-protein] reductase (NADH) (n-C8:0), EC 1.3.1.9
   proton + Nicotinamide adenine dinucleotide - reduced + trans-Oct-2-enoyl-[acyl-carrier protein] → Nicotinamide adenine dinucleotide + Octanoyl-ACP (n-C8:0ACP)  (cytoplasm)
   Genes: HMPREF9302_RS06940

77. 8-methyl-trans-dec-2-enoyl-ACPNAD+ oxidoreductase (A-specific), EC 1.3.1.9
   8-methyl-trans-dec-2-enoyl-ACP + proton + Nicotinamide adenine dinucleotide - reduced → 8-methyl-decanoyl-ACP + Nicotinamide adenine dinucleotide  (cytoplasm)
   Genes: HMPREF9302_RS06940

78. 8-methyl-trans-non-2-enoyl-ACPNAD+ oxidoreductase (A-specific), EC 1.3.1.9
   8-methyl-trans-non-2-enoyl-ACP + proton + Nicotinamide adenine dinucleotide - reduced → 8-methyl-nonanoyl-ACP + Nicotinamide adenine dinucleotide  (cytoplasm)
   Genes: HMPREF9302_RS06940

79. 9-methyl-trans-dec-2-enoyl-ACPNAD+ oxidoreductase (A-specific), EC 1.3.1.9
   9-methyl-trans-dec-2-enoyl-ACP + proton + Nicotinamide adenine dinucleotide - reduced → 9-methyl-decanoyl-ACP + Nicotinamide adenine dinucleotide  (cytoplasm)
   Genes: HMPREF9302_RS06940

80. Fatty-Acid- Coenzyme A Ligase (Tetradecanoate), EC 6.2.1.3
   ATP + Coenzyme A + tetradecanoate (n-C14:0) → AMP + Diphosphate + Tetradecanoyl-CoA (n-C14:0CoA)  (cytoplasm)
   Genes: HMPREF9302_RS00070 or HMPREF9302_RS07185

81. C160 Fatty Acid Activation, EC 6.2.1.3
   ATP + Coenzyme A + Hexadecanoate (n-C16:0) → AMP + Palmitoyl-CoA (n-C16:0CoA) + Diphosphate  (cytoplasm)
   Genes: HMPREF9302_RS07185 or HMPREF9302_RS00070

82. Fatty-Acid- Coenzyme A Ligase (Hexadecenoate)
   ATP + Coenzyme A + Hexadecenoate (n-C16:1) ⇌ AMP + Hexadecenoyl-CoA (n-C16:1CoA) + Diphosphate  (cytoplasm)
   Genes: HMPREF9302_RS07185 or HMPREF9302_RS00070

83. C180 Fatty Acid Activation, EC 6.2.1.3
   ATP + Coenzyme A + octadecanoate (n-C18:0) → AMP + Diphosphate + Stearoyl-CoA (n-C18:0CoA)  (cytoplasm)
   Genes: HMPREF9302_RS07185 or HMPREF9302_RS00070

84. C181 Fatty Acid Activation, EC 6.2.1.3
   ATP + Coenzyme A + octadecenoate (n-C18:1) → AMP + Octadecenoyl-CoA (n-C18:1CoA) + Diphosphate  (cytoplasm)
   Genes: HMPREF9302_RS07185 or HMPREF9302_RS00070

85. fatty-acid--CoA ligase (ANTEISO15), EC 6.2.1.3
   ATP + Coenzyme A + Fatty acid (Anteiso-C15:0) ⇌ fa4coa,Anteiso-C15:0 CoA Anteisopentadecanoyl-CoA + AMP + Diphosphate  (cytoplasm)
   Genes: HMPREF9302_RS00070 or HMPREF9302_RS07185

86. fatty-acid--CoA ligase (ISO14), EC 6.2.1.3
   ATP + Coenzyme A + Fatty acid (Iso-C14:0) ⇌ AMP + fa1coa,Iso-C14:0 CoA Isotetradecanoyl-CoA + Diphosphate  (cytoplasm)
   Genes: HMPREF9302_RS00070 or HMPREF9302_RS07185

87. fatty-acid--CoA ligase (ISO15), EC 6.2.1.3
   ATP + Coenzyme A + Fatty acid (Iso-C15:0) ⇌ AMP + fa3coa,Iso-C15:0 CoA Isopentadecanoyl-CoA + Diphosphate  (cytoplasm)
   Genes: HMPREF9302_RS07185 or HMPREF9302_RS00070

88. fatty-acid--CoA ligase (ISO16), EC 6.2.1.3
   ATP + Coenzyme A + Fatty acid (iso-C16:0) ⇌ AMP + fa6coa,Iso-C16:0 CoA Isohexadecanoyl-CoA + Diphosphate  (cytoplasm)
   Genes: HMPREF9302_RS07185 or HMPREF9302_RS00070

89. b-ketoacyl synthetase (Iso-C17:0), EC 2.3.1.41
   17 proton + Isovaleryl-CoA + 6 Malonyl-CoA + 12 Nicotinamide adenine dinucleotide phosphate - reduced → 6 Carbon dioxide + 7 Coenzyme A + Fatty acid (Iso-C17:0) + 5 Water + 12 Nicotinamide adenine dinucleotide phosphate  (cytoplasm)

90. fatty-acid--CoA ligase (ISO17), EC 6.2.1.3
   ATP + Coenzyme A + Fatty acid (Iso-C17:0) ⇌ AMP + fa11coa, Iso-C17:0 CoA Isoheptadecanoyl-CoA + Diphosphate  (cytoplasm)
   Genes: HMPREF9302_RS07185 or HMPREF9302_RS00070

91. b-ketoacyl synthetase (Anteiso-C17:0), EC 2.3.1.41
   2-methylbutanoyl-CoA(4-) + 17 proton + 6 Malonyl-CoA + 12 Nicotinamide adenine dinucleotide phosphate - reduced → 6 Carbon dioxide + 7 Coenzyme A + Fatty acid (Anteiso-C17:0) + 5 Water + 12 Nicotinamide adenine dinucleotide phosphate  (cytoplasm)

92. fatty-acid--CoA ligase (ANTEISO17), EC 6.2.1.3
   ATP + Coenzyme A + Fatty acid (Anteiso-C17:0) ⇌ fa12coa,Anteiso-C17:0 CoA Anteisoheptadecanoyl-CoA + AMP + Diphosphate  (cytoplasm)
   Genes: HMPREF9302_RS07185 or HMPREF9302_RS00070

Subsystem: Fatty acid synthesis